Cardiolipin Biosynthesis CL(18:1(9Z)/18:1(11Z)/22:6(4Z,7Z,10Z,13Z,16Z,19Z)/16:1(9Z)) (SMP0029032, PW029909)

Organism: Homo sapiens
Category: Metabolite Pathway / Metabolic

Reactions and transport
1. NADH + Dihydroxyacetone phosphate + Hydrogen Ion => NAD + Glycerol 3-phosphate; enzyme: Glycerol-3-phosphate dehydrogenase [NAD(+)], cytoplasmic (GPD1)
2. Oleoyl-CoA + Glycerol 3-phosphate => Coenzyme A + LPA(18:1(9Z)/0:0); enzyme: Glycerol-3-phosphate acyltransferase 1, mitochondrial (GPAM)
3. LPA(18:1(9Z)/0:0) + cis-Vaccenoyl-CoA => Coenzyme A + PA(18:1(9Z)/18:1(11Z)); enzyme: 1-acyl-sn-glycerol-3-phosphate acyltransferase epsilon (AGPAT5)
4. Cytidine triphosphate + PA(18:1(9Z)/18:1(11Z)) => CDP-DG(18:1(9Z)/18:1(11Z)) + Pyrophosphate; enzyme: Phosphatidate cytidylyltransferase 2 (CDS2); EC 2.7.7.41
5. CDP-DG(18:1(9Z)/18:1(11Z)) + Glycerol 3-phosphate => Cytidine monophosphate + PGP(18:1(9Z)/18:1(11Z)); enzyme: CDP-diacylglycerol--glycerol-3-phosphate 3-phosphatidyltransferase, mitochondrial (PGS1); EC 2.7.8.5
6. Water + PGP(18:1(9Z)/18:1(11Z)) => PG(18:1(9Z)/18:1(11Z)) + Phosphate; enzyme: Phosphatidylglycerophosphatase and protein-tyrosine phosphatase 1 (PTPMT1)
7. PG(18:1(9Z)/18:1(11Z)) + CDP-DG(22:6(4Z,7Z,10Z,13Z,16Z,19Z)/16:1(9Z)) => Cytidine monophosphate + CL(18:1(9Z)/18:1(11Z)/22:6(4Z,7Z,10Z,13Z,16Z,19Z)/16:1(9Z)); enzyme: Cardiolipin synthase (CRLS1)

Linked pathways
Glycolysis via Dihydroxyacetone phosphate

Proteins
Phosphatidate cytidylyltransferase 2 (CDS2, O95674); Cardiolipin synthase (CRLS1, Q9UJA2); CDP-diacylglycerol--glycerol-3-phosphate 3-phosphatidyltransferase, mitochondrial (PGS1, Q32NB8); Glycerol-3-phosphate acyltransferase 1, mitochondrial (GPAM, Q9HCL2); Glycerol-3-phosphate dehydrogenase [NAD(+)], cytoplasmic (GPD1, P21695); Phosphatidylglycerophosphatase and protein-tyrosine phosphatase 1 (PTPMT1, Q8WUK0); 1-acyl-sn-glycerol-3-phosphate acyltransferase epsilon (AGPAT5, Q9NUQ2)

Metabolites
CDP-DG(18:1(9Z)/18:1(11Z)); CDP-DG(22:6(4Z,7Z,10Z,13Z,16Z,19Z)/16:1(9Z)); CL(18:1(9Z)/18:1(11Z)/22:6(4Z,7Z,10Z,13Z,16Z,19Z)/16:1(9Z)); Coenzyme A; Cytidine monophosphate; Cytidine triphosphate; Dihydroxyacetone phosphate; Glycerol 3-phosphate; Hydrogen Ion; LPA(18:1(9Z)/0:0); NAD; NADH; Oleoyl-CoA; PA(18:1(9Z)/18:1(11Z)); PG(18:1(9Z)/18:1(11Z)); PGP(18:1(9Z)/18:1(11Z)); Phosphate; Pyrophosphate; Water; cis-Vaccenoyl-CoA

Summary
Cardiolipin (CL) is an important component of the inner mitochondrial membrane where it constitutes about 20% of the total lipid composition. It is essential for the optimal function of numerous enzymes that are involved in mitochondrial energy metabolism. (Wikipedia) Cardiolipin biosynthesis occurs mainly in the mitochondria, but there also exists an alternative synthesis route for CDP-diacylglycerol that takes place in the endoplasmic reticulum. This second route may supplement this pathway. All membrane-localized enzymes are coloured dark green in the image. First, dihydroxyacetone phosphate (or glycerone phosphate) from glycolysis is used by the cytosolic enzyme glycerol-3-phosphate dehydrogenase [NAD(+)] to synthesize sn-glycerol 3-phosphate. Second, the mitochondrial outer membrane enzyme glycerol-3-phosphate acyltransferase esterifies an acyl-group to the sn-1 position of sn-glycerol 3-phosphate to form 1-acyl-sn-glycerol 3-phosphate (lysophosphatidic acid or LPA). Third, the enzyme 1-acyl-sn-glycerol-3-phosphate acyltransferase converts LPA into phosphatidic acid (PA or 1,2-diacyl-sn-glycerol 3-phosphate) by esterifying an acyl-group to the sn-2 position of the glycerol backbone. PA is then transferred to the inner mitochondrial membrane to continue cardiolipin synthesis. Fourth, magnesium-dependent phosphatidate cytidylyltransferase catalyzes the conversion of PA into CDP-diacylglycerol. Fifth, CDP-diacylglycerol--glycerol-3-phosphate 3-phosphatidyltransferase synthesizes phosphatidylglycerophosphate (PGP). Sixth, phosphatidylglycerophosphatase and protein-tyrosine phosphatase dephosphorylates PGP to form phosphatidylglycerol (PG). Last, cardiolipin synthase catalyzes the synthesis of cardiolipin by transferring a phosphatidyl group from a second CDP-diacylglycerol to PG. It requires a divalent metal cation cofactor.

References
PMID 16678169, PMID 21173190, PMID 22409430, PMID 18238778, PMID 16460752, PMID 24549054, PMID 7772607, PMID 14702039, PMID 17974005